Brevinema_sp_MAG_01_testmultiplegenomes (TheMEMOLab/SalmonMicrobialGenomeAtlas_SMGA): Thiamine metabolism
Organism: an organism or community that the file does not name
5 reactions and 3 genes.

1. hydroxyethylthiazole kinase (HETZK), EC 2.7.1.50
   4-Methyl-5-(2-hydroxyethyl)-thiazole + ATP -> 4-Methyl-5-(2-phosphoethyl)-thiazole + ADP + proton  (cytosol)
   Genes: Brevinema_sp._MAG_01__testmultiplegenomes.RAST.CDS.874

2. hydroxymethylpyrimidine kinase (ATP) (HMPK1), EC 2.7.1.49
   4-Amino-5-hydroxymethyl-2-methylpyrimidine + ATP -> 4-Amino-2-methyl-5-phosphomethylpyrimidine + ADP + proton  (cytosol)
   Genes: Brevinema_sp._MAG_01__testmultiplegenomes.RAST.CDS.875

3. phosphomethylpyrimidine kinase (PMPK), EC 2.7.4.7
   4-Amino-2-methyl-5-phosphomethylpyrimidine + ATP -> 2-Methyl-4-amino-5-hydroxymethylpyrimidine diphosphate + ADP  (cytosol)
   Genes: Brevinema_sp._MAG_01__testmultiplegenomes.RAST.CDS.875

4. Thiamin Pyrophosphokinase (Ec 2.7.6.2) (TMDPK)
   ATP + Thiamin -> AMP + proton + Thiamine diphosphate  (cytosol)

5. thiamine-phosphate kinase (TMPKr)
   ATP + Thiamin monophosphate <-> ADP + Thiamine diphosphate  (cytosol)
   Genes: Brevinema_sp._MAG_01__testmultiplegenomes.RAST.CDS.427

Genes: Brevinema_sp._MAG_01__testmultiplegenomes.RAST.CDS.874, Brevinema_sp._MAG_01__testmultiplegenomes.RAST.CDS.875, Brevinema_sp._MAG_01__testmultiplegenomes.RAST.CDS.427